Pathway: Biosynthesis of amino acids - Pseudarthrobacter chlorophenolicus
KEGG pathway ach01230
Organism: Pseudarthrobacter chlorophenolicus (Prokaryotes > Bacteria > Actinomycetota > Pseudarthrobacter)
Projected from a reference pathway through KEGG orthologs, so not all of it need apply to this organism.
Class: Pathway map

This map presents a modular architecture of the biosynthesis pathways of twenty amino acids, which may be viewed as consisting of the core part and its extensions. The core part is the KEGG module for conversion of three-carbon compounds from glyceraldehyde-3P to pyruvate, together with the pathways around serine and glycine. This KEGG module is the most conserved one in the KEGG MODULE database and is found in almost all the completely sequenced genomes. The extensions are the pathways containing the reaction modules RM001, RM033, RM032, and RM002 for biosynthesis of branched-chain amino acids (left) and basic amino acids (bottom), and the pathways for biosynthesis of histidine and aromatic amino acids (top right). It is interesting to note that the so-called essential amino acids that cannot be synthesized in human and other organisms generally appear in these extensions. Furthermore, the bottom extension of basic amino acids appears to be most divergent containing multiple pathways for lysine biosynthesis and multiple gene sets for arginine biosynthesis.

Valine/isoleucine biosynthesis, pyruvate => valine / 2-oxobutanoate => isoleucine (module M00019, complete in this genome):
Step 1: Pyruvate => (S)-2-Acetolactate. (S)-2-Acetolactate + CO2 <=> 2 Pyruvate (R00226, EC 2.2.1.6). Catalysed by acetolactate synthase I/II/III large subunit: Achl_0968, Achl_2279; acetolactate synthase I/III small subunit: Achl_2278.
Step 2: (S)-2-Acetolactate <=> 3-Hydroxy-3-methyl-2-oxobutanoic acid (R05071, EC 1.1.1.86). Catalysed by ketol-acid reductoisomerase: Achl_2277.
Step 3: 3-Hydroxy-3-methyl-2-oxobutanoic acid => (R)-2,3-Dihydroxy-3-methylbutanoate. (R)-2,3-Dihydroxy-3-methylbutanoate + NADP+ <=> 3-Hydroxy-3-methyl-2-oxobutanoic acid + NADPH + H+ (R04440, EC 1.1.1.86). Catalysed by ketol-acid reductoisomerase: Achl_2277.
Alternative to steps 2-3: (S)-2-Acetolactate => (R)-2,3-Dihydroxy-3-methylbutanoate. (R)-2,3-Dihydroxy-3-methylbutanoate + NADP+ <=> (S)-2-Acetolactate + NADPH + H+ (R04439, EC 1.1.1.86). Catalysed by ketol-acid reductoisomerase: Achl_2277.
Step 4: (R)-2,3-Dihydroxy-3-methylbutanoate => 3-Methyl-2-oxobutanoic acid. (R)-2,3-Dihydroxy-3-methylbutanoate <=> 3-Methyl-2-oxobutanoic acid + H2O (R04441, EC 4.2.1.9). Catalysed by dihydroxy-acid dehydratase: Achl_2280, Achl_3368.
Step 5: 3-Methyl-2-oxobutanoic acid <=> L-Valine. L-Valine + 2-Oxoglutarate <=> 3-Methyl-2-oxobutanoic acid + L-Glutamate (R01214, EC 2.6.1.42). Catalysed by branched-chain amino acid aminotransferase: Achl_2267.
Step 6: New starting compound: 2-Oxobutanoate => (S)-2-Aceto-2-hydroxybutanoate. Pyruvate + 2-Oxobutanoate <=> (S)-2-Aceto-2-hydroxybutanoate + CO2 (R08648, EC 2.2.1.6). Catalysed by acetolactate synthase I/II/III large subunit: Achl_0968, Achl_2279; acetolactate synthase I/III small subunit: Achl_2278.
Step 7: (S)-2-Aceto-2-hydroxybutanoate <=> (R)-3-Hydroxy-3-methyl-2-oxopentanoate (R05069, EC 1.1.1.86). Catalysed by ketol-acid reductoisomerase: Achl_2277.
Step 8: (R)-3-Hydroxy-3-methyl-2-oxopentanoate => (R)-2,3-Dihydroxy-3-methylpentanoate. (R)-2,3-Dihydroxy-3-methylpentanoate + NADP+ <=> (R)-3-Hydroxy-3-methyl-2-oxopentanoate + NADPH + H+ (R05068, EC 1.1.1.86). Catalysed by ketol-acid reductoisomerase: Achl_2277.
Step 9: (R)-2,3-Dihydroxy-3-methylpentanoate => (S)-3-Methyl-2-oxopentanoic acid. (R)-2,3-Dihydroxy-3-methylpentanoate <=> (S)-3-Methyl-2-oxopentanoic acid + H2O (R05070, EC 4.2.1.9). Catalysed by dihydroxy-acid dehydratase: Achl_2280, Achl_3368.
Step 10: (S)-3-Methyl-2-oxopentanoic acid <=> L-Isoleucine. L-Isoleucine + 2-Oxoglutarate <=> (S)-3-Methyl-2-oxopentanoic acid + L-Glutamate (R02199, EC 2.6.1.42). Catalysed by branched-chain amino acid aminotransferase: Achl_2267.

Lysine biosynthesis, succinyl-DAP pathway, aspartate => lysine (module M00016, complete in this genome):
Step 1: L-Aspartate => 4-Phospho-L-aspartate. ATP + L-Aspartate <=> ADP + 4-Phospho-L-aspartate (R00480, EC 2.7.2.4). Catalysed by aspartate kinase: Achl_0689.
Step 2: 4-Phospho-L-aspartate => L-Aspartate 4-semialdehyde. L-Aspartate 4-semialdehyde + Orthophosphate + NADP+ <=> 4-Phospho-L-aspartate + NADPH + H+ (R02291, EC 1.2.1.11). Catalysed by aspartate-semialdehyde dehydrogenase: Achl_2733.
Step 3: L-Aspartate 4-semialdehyde => (2S,4S)-4-Hydroxy-2,3,4,5-tetrahydrodipicolinate. L-Aspartate 4-semialdehyde + Pyruvate <=> (2S,4S)-4-Hydroxy-2,3,4,5-tetrahydrodipicolinate + H2O (R10147, EC 4.3.3.7). Catalysed by 4-hydroxy-tetrahydrodipicolinate synthase: Achl_1454, Achl_3308, Achl_3377, Achl_3391, Achl_3586.
Step 4: (2S,4S)-4-Hydroxy-2,3,4,5-tetrahydrodipicolinate => 2,3,4,5-Tetrahydrodipicolinate. 2,3,4,5-Tetrahydrodipicolinate + NAD+ + H2O <=> (2S,4S)-4-Hydroxy-2,3,4,5-tetrahydrodipicolinate + NADH + H+ (R04198, EC 1.17.1.8). Catalysed by 4-hydroxy-tetrahydrodipicolinate reductase: Achl_1450. Alternatively: 2,3,4,5-Tetrahydrodipicolinate + NADP+ + H2O <=> (2S,4S)-4-Hydroxy-2,3,4,5-tetrahydrodipicolinate + NADPH + H+ (R04199, EC 1.17.1.8). Catalysed by 4-hydroxy-tetrahydrodipicolinate reductase: Achl_1450.
Step 5: 2,3,4,5-Tetrahydrodipicolinate => N-Succinyl-2-L-amino-6-oxoheptanedioate. Succinyl-CoA + 2,3,4,5-Tetrahydrodipicolinate + H2O <=> CoA + N-Succinyl-2-L-amino-6-oxoheptanedioate (R04365, EC 2.3.1.117). Catalysed by 2,3,4,5-tetrahydropyridine-2,6-dicarboxylate N-succinyltransferase: Achl_2526.
Step 6: N-Succinyl-2-L-amino-6-oxoheptanedioate => N-Succinyl-LL-2,6-diaminoheptanedioate. N-Succinyl-LL-2,6-diaminoheptanedioate + 2-Oxoglutarate <=> N-Succinyl-2-L-amino-6-oxoheptanedioate + L-Glutamate (R04475, EC 2.6.1.17). Catalysed by acetylornithine/N-succinyldiaminopimelate aminotransferase: Achl_1500; N-succinyldiaminopimelate aminotransferase: Achl_2244.
Step 7: N-Succinyl-LL-2,6-diaminoheptanedioate => LL-2,6-Diaminoheptanedioate. N-Succinyl-LL-2,6-diaminoheptanedioate + H2O <=> Succinate + LL-2,6-Diaminoheptanedioate (R02734, EC 3.5.1.18). Catalysed by succinyl-diaminopimelate desuccinylase: Achl_2525.
Step 8: LL-2,6-Diaminoheptanedioate <=> meso-2,6-Diaminoheptanedioate (R02735, EC 5.1.1.7). Catalysed by diaminopimelate epimerase: Achl_1466.
Step 9: meso-2,6-Diaminoheptanedioate => L-Lysine. meso-2,6-Diaminoheptanedioate <=> L-Lysine + CO2 (R00451, EC 4.1.1.20). Catalysed by diaminopimelate decarboxylase: Achl_2357.

Histidine biosynthesis, PRPP => histidine (module M00026, complete in this genome):
Step 1: 5-Phospho-alpha-D-ribose 1-diphosphate => 1-(5-Phospho-D-ribosyl)-ATP. 1-(5-Phospho-D-ribosyl)-ATP + Diphosphate <=> ATP + 5-Phospho-alpha-D-ribose 1-diphosphate (R01071, EC 2.4.2.17). Catalysed by ATP phosphoribosyltransferase: Achl_1675.
Step 2: 1-(5-Phospho-D-ribosyl)-ATP => Phosphoribosyl-AMP. 1-(5-Phospho-D-ribosyl)-ATP + H2O <=> Phosphoribosyl-AMP + Diphosphate (R04035, EC 3.6.1.31). Catalysed by phosphoribosyl-ATP pyrophosphohydrolase: Achl_1674.
Step 3: Phosphoribosyl-AMP => 5-(5-Phospho-D-ribosylaminoformimino)-1-(5-phosphoribosyl)-imidazole-4-carboxamide. Phosphoribosyl-AMP + H2O <=> 5-(5-Phospho-D-ribosylaminoformimino)-1-(5-phosphoribosyl)-imidazole-4-carboxamide (R04037, EC 3.5.4.19). Catalysed by phosphoribosyl-AMP cyclohydrolase: Achl_1678.
Step 4: 5-(5-Phospho-D-ribosylaminoformimino)-1-(5-phosphoribosyl)-imidazole-4-carboxamide <=> N-(5'-Phospho-D-1'-ribulosylformimino)-5-amino-1-(5''-phospho-D-ribosyl)-4-imidazolecarboxamide (R04640, EC 5.3.1.16). Catalysed by phosphoribosyl isomerase A: Achl_1476.
Step 5: N-(5'-Phospho-D-1'-ribulosylformimino)-5-amino-1-(5''-phospho-D-ribosyl)-4-imidazolecarboxamide => D-erythro-1-(Imidazol-4-yl)glycerol 3-phosphate. N-(5'-Phospho-D-1'-ribulosylformimino)-5-amino-1-(5''-phospho-D-ribosyl)-4-imidazolecarboxamide + L-Glutamine <=> D-erythro-1-(Imidazol-4-yl)glycerol 3-phosphate + 1-(5'-Phosphoribosyl)-5-amino-4-imidazolecarboxamide + L-Glutamate (R04558, EC 4.3.2.10). Catalysed by imidazole glycerol-phosphate synthase subunit HisF: Achl_1676; imidazole glycerol-phosphate synthase subunit HisH: Achl_1474.
Step 6: D-erythro-1-(Imidazol-4-yl)glycerol 3-phosphate => 3-(Imidazol-4-yl)-2-oxopropyl phosphate. D-erythro-1-(Imidazol-4-yl)glycerol 3-phosphate <=> 3-(Imidazol-4-yl)-2-oxopropyl phosphate + H2O (R03457, EC 4.2.1.19). Catalysed by imidazoleglycerol-phosphate dehydratase: Achl_1473.
Step 7: 3-(Imidazol-4-yl)-2-oxopropyl phosphate => L-Histidinol phosphate. L-Histidinol phosphate + 2-Oxoglutarate <=> 3-(Imidazol-4-yl)-2-oxopropyl phosphate + L-Glutamate (R03243, EC 2.6.1.9). Catalysed by histidinol-phosphate aminotransferase: Achl_1077, Achl_1472, Achl_3819.
Step 8: L-Histidinol phosphate => L-Histidinol. L-Histidinol phosphate + H2O <=> L-Histidinol + Orthophosphate (R03013, EC 3.1.3.15). Catalysed by histidinol-phosphatase: Achl_2388.
Step 9: L-Histidinol => L-Histidinal. L-Histidinol + NAD+ <=> L-Histidinal + NADH + H+ (R03012, EC 1.1.1.23). Catalysed by histidinol dehydrogenase: Achl_1585.
Step 10: L-Histidinal => L-Histidine. L-Histidinal + H2O + NAD+ <=> L-Histidine + NADH + H+ (R01163, EC 1.1.1.23). Catalysed by histidinol dehydrogenase: Achl_1585.

Shikimate pathway, phosphoenolpyruvate + erythrose-4P => chorismate (module M00022, complete in this genome):
Step 1: Phosphoenolpyruvate + D-Erythrose 4-phosphate => 2-Dehydro-3-deoxy-D-arabino-heptonate 7-phosphate. Phosphoenolpyruvate + D-Erythrose 4-phosphate + H2O <=> 2-Dehydro-3-deoxy-D-arabino-heptonate 7-phosphate + Orthophosphate (R01826, EC 2.5.1.54). Catalysed by 3-deoxy-7-phosphoheptulonate synthase: Achl_1554, Achl_3100.
Step 2: 2-Dehydro-3-deoxy-D-arabino-heptonate 7-phosphate => 3-Dehydroquinate. 2-Dehydro-3-deoxy-D-arabino-heptonate 7-phosphate <=> 3-Dehydroquinate + Orthophosphate (R03083, EC 4.2.3.4). Catalysed by 3-dehydroquinate synthase: Achl_2009.
Step 3: 3-Dehydroquinate => 3-Dehydroshikimate. 3-Dehydroquinate <=> 3-Dehydroshikimate + H2O (R03084, EC 4.2.1.10). Catalysed by 3-dehydroquinate dehydratase II: Achl_3174.
Step 4: 3-Dehydroshikimate => Shikimate. Shikimate + NADP+ <=> 3-Dehydroshikimate + NADPH + H+ (R02413, EC 1.1.1.25). Catalysed by shikimate dehydrogenase: Achl_2599.
Step 5: Shikimate => Shikimate 3-phosphate. ATP + Shikimate <=> ADP + Shikimate 3-phosphate (R02412, EC 2.7.1.71). Catalysed by shikimate kinase: Achl_2010.
Step 6: Shikimate 3-phosphate => 5-O-(1-Carboxyvinyl)-3-phosphoshikimate. Phosphoenolpyruvate + Shikimate 3-phosphate <=> Orthophosphate + 5-O-(1-Carboxyvinyl)-3-phosphoshikimate (R03460, EC 2.5.1.19). Catalysed by 3-phosphoshikimate 1-carboxyvinyltransferase: Achl_2386.
Step 7: 5-O-(1-Carboxyvinyl)-3-phosphoshikimate => Chorismate. 5-O-(1-Carboxyvinyl)-3-phosphoshikimate <=> Chorismate + Orthophosphate (R01714, EC 4.2.3.5). Catalysed by chorismate synthase: Achl_2011.

Glycolysis, core module involving three-carbon compounds (module M00002, complete in this genome):
Step 1: Glycerone phosphate <=> D-Glyceraldehyde 3-phosphate. D-Glyceraldehyde 3-phosphate <=> Glycerone phosphate (R01015, EC 5.3.1.1). Catalysed by triosephosphate isomerase (TIM): Achl_1830.
Step 2: D-Glyceraldehyde 3-phosphate <=> 3-Phospho-D-glyceroyl phosphate. D-Glyceraldehyde 3-phosphate + Orthophosphate + NAD+ <=> 3-Phospho-D-glyceroyl phosphate + NADH + H+ (R01061, EC 1.2.1.12). Catalysed by glyceraldehyde 3-phosphate dehydrogenase (phosphorylating): Achl_1828, Achl_2189.
Step 3: 3-Phospho-D-glyceroyl phosphate <=> 3-Phospho-D-glycerate. ATP + 3-Phospho-D-glycerate <=> ADP + 3-Phospho-D-glyceroyl phosphate (R01512, EC 2.7.2.3). Catalysed by phosphoglycerate kinase: Achl_1829.
Step 4: 3-Phospho-D-glycerate <=> 2-Phospho-D-glycerate. 2-Phospho-D-glycerate <=> 3-Phospho-D-glycerate (R01518, EC 5.4.2.11). Catalysed by 2,3-bisphosphoglycerate-dependent phosphoglycerate mutase: Achl_0847.
Step 5: 2-Phospho-D-glycerate <=> Phosphoenolpyruvate. 2-Phospho-D-glycerate <=> Phosphoenolpyruvate + H2O (R00658, EC 4.2.1.11). Catalysed by enolase 1/2/3: Achl_1220.
Step 6: Phosphoenolpyruvate => Pyruvate. ATP + Pyruvate <=> ADP + Phosphoenolpyruvate (R00200, EC 2.7.1.40). Catalysed by pyruvate kinase: Achl_1688.

Threonine biosynthesis, aspartate => homoserine => threonine (module M00018, complete in this genome):
Step 1: L-Aspartate => 4-Phospho-L-aspartate. Reaction R00480 (Achl_0689), as in step 1 of module M00016.
Step 2: 4-Phospho-L-aspartate => L-Aspartate 4-semialdehyde. Reaction R02291 (Achl_2733), as in step 2 of module M00016.
Step 3: L-Aspartate 4-semialdehyde => L-Homoserine. L-Homoserine + NAD+ <=> L-Aspartate 4-semialdehyde + NADH + H+ (R01773, EC 1.1.1.3). Catalysed by homoserine dehydrogenase: Achl_2356. Alternatively: L-Homoserine + NADP+ <=> L-Aspartate 4-semialdehyde + NADPH + H+ (R01775, EC 1.1.1.3). Catalysed by homoserine dehydrogenase: Achl_2356.
Step 4: L-Homoserine => O-Phospho-L-homoserine. ATP + L-Homoserine <=> ADP + O-Phospho-L-homoserine (R01771, EC 2.7.1.39). Catalysed by homoserine kinase: Achl_2354.
Step 5: O-Phospho-L-homoserine => L-Threonine. O-Phospho-L-homoserine + H2O <=> L-Threonine + Orthophosphate (R01466, EC 4.2.3.1). Catalysed by threonine synthase: Achl_2355.

Ornithine biosynthesis, glutamate => ornithine (module M00028, complete in this genome):
Step 1: L-Glutamate => N-Acetyl-L-glutamate. Acetyl-CoA + L-Glutamate <=> CoA + N-Acetyl-L-glutamate (R00259, EC 2.3.1.1). Catalysed by amino-acid N-acetyltransferase: Achl_0334; glutamate N-acetyltransferase / amino-acid N-acetyltransferase: Achl_1498; N-acetylglutamate synthase: Achl_2021.
Step 2: N-Acetyl-L-glutamate => N-Acetyl-L-glutamate 5-phosphate. ATP + N-Acetyl-L-glutamate <=> ADP + N-Acetyl-L-glutamate 5-phosphate (R02649, EC 2.7.2.8). Catalysed by acetylglutamate kinase: Achl_1499.
Step 3: N-Acetyl-L-glutamate 5-phosphate => N-Acetyl-L-glutamate 5-semialdehyde. N-Acetyl-L-glutamate 5-semialdehyde + Orthophosphate + NADP+ <=> N-Acetyl-L-glutamate 5-phosphate + NADPH + H+ (R03443, EC 1.2.1.38). Catalysed by N-acetyl-gamma-glutamyl-phosphate reductase: Achl_1497.
Step 4: N-Acetyl-L-glutamate 5-semialdehyde => N-Acetylornithine. N-Acetylornithine + 2-Oxoglutarate <=> N-Acetyl-L-glutamate 5-semialdehyde + L-Glutamate (R02283, EC 2.6.1.11). Catalysed by acetylornithine/N-succinyldiaminopimelate aminotransferase: Achl_1500.
Step 5: N-Acetylornithine => L-Ornithine. N-Acetylornithine + L-Glutamate <=> L-Ornithine + N-Acetyl-L-glutamate (R02282, EC 2.3.1.35). Catalysed by glutamate N-acetyltransferase / amino-acid N-acetyltransferase: Achl_1498.

Pentose phosphate pathway, non-oxidative phase, fructose-6P => ribose-5P (module M00007, complete in this genome):
Step 1: D-Fructose 6-phosphate + D-Glyceraldehyde 3-phosphate <=> D-Erythrose 4-phosphate + D-Xylulose 5-phosphate (R01067, EC 2.2.1.1). Catalysed by transketolase: Achl_0406, Achl_0407, Achl_1838.
Step 2: D-Erythrose 4-phosphate + D-Fructose 6-phosphate <=> Sedoheptulose 7-phosphate + D-Glyceraldehyde 3-phosphate. Sedoheptulose 7-phosphate + D-Glyceraldehyde 3-phosphate <=> D-Erythrose 4-phosphate + D-Fructose 6-phosphate (R08575, EC 2.2.1.2). Catalysed by transaldolase: Achl_1837.
Step 3: Sedoheptulose 7-phosphate + D-Glyceraldehyde 3-phosphate <=> D-Ribose 5-phosphate + D-Xylulose 5-phosphate (R01641, EC 2.2.1.1). Catalysed by transketolase: Achl_0406, Achl_0407, Achl_1838.
Step 4: D-Xylulose 5-phosphate <=> D-Ribulose 5-phosphate. D-Ribulose 5-phosphate <=> D-Xylulose 5-phosphate (R01529, EC 5.1.3.1). Catalysed by ribulose-phosphate 3-epimerase: Achl_1667.
Step 5: D-Ribulose 5-phosphate <=> D-Ribose 5-phosphate. D-Ribose 5-phosphate <=> D-Ribulose 5-phosphate (R01056, EC 5.3.1.6). Catalysed by ribose 5-phosphate isomerase B: Achl_0412, Achl_2162.

Serine biosynthesis, glycerate-3P => serine (module M00020, complete in this genome):
Step 1: 3-Phospho-D-glycerate <=> 3-Phosphonooxypyruvate. 3-Phospho-D-glycerate + NAD+ <=> 3-Phosphonooxypyruvate + NADH + H+ (R01513, EC 1.1.1.95). Catalysed by D-3-phosphoglycerate dehydrogenase / 2-oxoglutarate reductase: Achl_0132, Achl_2276.
Step 2: 3-Phosphonooxypyruvate <=> O-Phospho-L-serine. O-Phospho-L-serine + 2-Oxoglutarate <=> 3-Phosphonooxypyruvate + L-Glutamate (R04173, EC 2.6.1.52). Catalysed by phosphoserine aminotransferase: Achl_0910.
Step 3: O-Phospho-L-serine => L-Serine. O-Phospho-L-serine + H2O <=> L-Serine + Orthophosphate (R00582, EC 3.1.3.3). Catalysed by phosphoserine phosphatase: Achl_1874.

Proline biosynthesis, glutamate => proline (module M00015, complete in this genome):
Step 1: L-Glutamate => L-Glutamyl 5-phosphate. ATP + L-Glutamate <=> ADP + L-Glutamyl 5-phosphate (R00239, EC 2.7.2.11). Catalysed by glutamate 5-kinase: Achl_2142.
Step 2: L-Glutamyl 5-phosphate => L-Glutamate 5-semialdehyde. L-Glutamate 5-semialdehyde + Orthophosphate + NADP+ <=> L-Glutamyl 5-phosphate + NADPH + H+ (R03313, EC 1.2.1.41). Catalysed by glutamate-5-semialdehyde dehydrogenase: Achl_2141.
Step 3: L-Glutamate 5-semialdehyde => (S)-1-Pyrroline-5-carboxylate. L-Glutamate 5-semialdehyde <=> (S)-1-Pyrroline-5-carboxylate + H2O (R03314). Non-enzymatic.
Step 4: (S)-1-Pyrroline-5-carboxylate => L-Proline. L-Proline + NADP+ <=> (S)-1-Pyrroline-5-carboxylate + NADPH + H+ (R01251, EC 1.5.1.2). Catalysed by pyrroline-5-carboxylate reductase: Achl_3146.

Arginine biosynthesis, ornithine => arginine (module M00844, complete in this genome):
Step 1: Carbamoyl phosphate + L-Ornithine => L-Citrulline. Carbamoyl phosphate + L-Ornithine <=> Orthophosphate + L-Citrulline (R01398, EC 2.1.3.3). Catalysed by ornithine carbamoyltransferase: Achl_1501.
Step 2: L-Citrulline + L-Aspartate => N-(L-Arginino)succinate. ATP + L-Citrulline + L-Aspartate <=> AMP + Diphosphate + N-(L-Arginino)succinate (R01954, EC 6.3.4.5). Catalysed by argininosuccinate synthase: Achl_1503.
Step 3: N-(L-Arginino)succinate => L-Arginine + Fumarate. N-(L-Arginino)succinate <=> Fumarate + L-Arginine (R01086, EC 4.3.2.1). Catalysed by argininosuccinate lyase: Achl_1504.

Cysteine biosynthesis, serine => cysteine (module M00021, complete in this genome):
Step 1: L-Serine => O-Acetyl-L-serine. L-Serine + Acetyl-CoA <=> O-Acetyl-L-serine + CoA (R00586, EC 2.3.1.30). Catalysed by serine O-acetyltransferase: Achl_2196.
Step 2: O-Acetyl-L-serine + Hydrogen sulfide => L-Cysteine. O-Acetyl-L-serine + Hydrogen sulfide <=> L-Cysteine + Acetate (R00897, EC 2.5.1.47). Catalysed by cysteine synthase: Achl_2371.

Methionine biosynthesis, aspartate => homoserine => methionine (module M00017, partly present):
Step 1: L-Aspartate => 4-Phospho-L-aspartate. Reaction R00480 (Achl_0689), as in step 1 of module M00016.
Step 2: 4-Phospho-L-aspartate => L-Aspartate 4-semialdehyde. Reaction R02291 (Achl_2733), as in step 2 of module M00016.
Step 3: L-Aspartate 4-semialdehyde => L-Homoserine. Reaction R01773 (Achl_2356), as in step 3 of module M00018. Alternatively: Reaction R01775 (Achl_2356), as in step 3 of module M00018.
Step 4: L-Homoserine => O-Succinyl-L-homoserine. Succinyl-CoA + L-Homoserine <=> CoA + O-Succinyl-L-homoserine (R01777, EC 2.3.1.46). Catalysed by homoserine O-acetyltransferase/O-succinyltransferase: Achl_1361.
Step 5: O-Succinyl-L-homoserine => L-Cystathionine. O-Succinyl-L-homoserine + L-Cysteine <=> L-Cystathionine + Succinate (R03260, EC 2.5.1.48). Catalysed by cystathionine gamma-synthase: Achl_0844, Achl_2761.
Step 6: From the product of step 3: L-Homoserine => O-Phospho-L-homoserine. Reaction R01771 (Achl_2354), as in step 4 of module M00018.
Step 7: O-Phospho-L-homoserine => L-Cystathionine. Reaction R13363. No gene is listed for this step.
Step 8: L-Cystathionine => L-Homocysteine. Reaction R01286. No gene is listed for this step.
Step 9: L-Homocysteine => L-Methionine. 5-Methyltetrahydrofolate + L-Homocysteine <=> Tetrahydrofolate + L-Methionine (R00946, EC 2.1.1.13). Catalysed by 5-methyltetrahydrofolate--homocysteine methyltransferase: Achl_3349. Alternatively: 5-Methyltetrahydropteroyltri-L-glutamate + L-Homocysteine <=> Tetrahydropteroyltri-L-glutamate + L-Methionine (R04405, EC 2.1.1.14). Catalysed by 5-methyltetrahydropteroyltriglutamate--homocysteine methyltransferase: Achl_1726.

Tryptophan biosynthesis, chorismate => tryptophan (module M00023, partly present):
Step 1: Chorismate => Anthranilate. Chorismate + Ammonia <=> Anthranilate + Pyruvate + H2O (R00985, EC 4.1.3.27). Catalysed by anthranilate synthase component I: Achl_1679. Alternatively: Chorismate + L-Glutamine <=> Anthranilate + Pyruvate + L-Glutamate (R00986, EC 4.1.3.27). Catalysed by anthranilate synthase component I: Achl_1679.
Step 2: Anthranilate => N-(5-Phospho-D-ribosyl)anthranilate. N-(5-Phospho-D-ribosyl)anthranilate + Diphosphate <=> Anthranilate + 5-Phospho-alpha-D-ribose 1-diphosphate (R01073, EC 2.4.2.18). Catalysed by anthranilate phosphoribosyltransferase: Achl_1945.
Step 3: N-(5-Phospho-D-ribosyl)anthranilate <=> 1-(2-Carboxyphenylamino)-1-deoxy-D-ribulose 5-phosphate (R03509, EC 5.3.1.24). Catalysed by phosphoribosylanthranilate isomerase: Achl_3488; phosphoribosyl isomerase A: Achl_1476.
Step 4: 1-(2-Carboxyphenylamino)-1-deoxy-D-ribulose 5-phosphate => Indoleglycerol phosphate. 1-(2-Carboxyphenylamino)-1-deoxy-D-ribulose 5-phosphate <=> Indoleglycerol phosphate + CO2 + H2O (R03508, EC 4.1.1.48). Catalysed by indole-3-glycerol phosphate synthase: Achl_1682.
Step 5: Indoleglycerol phosphate => L-Tryptophan. L-Serine + Indoleglycerol phosphate <=> L-Tryptophan + D-Glyceraldehyde 3-phosphate + H2O (R02722, EC 4.2.1.20). Catalysed by tryptophan synthase alpha chain: Achl_1684; tryptophan synthase beta chain: Achl_0140, Achl_1683.

Phenylalanine biosynthesis, chorismate => phenylpyruvate => phenylalanine (module M00024, partly present):
Step 1: Chorismate <=> Prephenate (R01715, EC 5.4.99.5). Catalysed by chorismate mutase: Achl_2451.
Step 2: Prephenate => Phenylpyruvate. Prephenate <=> Phenylpyruvate + H2O + CO2 (R01373, EC 4.2.1.51). Catalysed by prephenate dehydratase: Achl_0282, Achl_3606.
Step 3: Phenylpyruvate => L-Phenylalanine. L-Phenylalanine + 2-Oxoglutarate <=> Phenylpyruvate + L-Glutamate (R00694, EC 2.6.1.1, 2.6.1.9). Catalysed by aspartate aminotransferase: Achl_0460, Achl_1431, Achl_2709; histidinol-phosphate aminotransferase: Achl_1077, Achl_1472, Achl_3819; aspartate aminotransferase: Achl_2832.

Tyrosine biosynthesis, chorismate => HPP => tyrosine (module M00025, partly present):
Step 1: Chorismate => Prephenate. Reaction R01715 (Achl_2451), as in step 1 of module M00024.
Step 2: Prephenate => 3-(4-Hydroxyphenyl)pyruvate. Prephenate + NAD+ <=> 3-(4-Hydroxyphenyl)pyruvate + CO2 + NADH + H+ (R01728, EC 1.3.1.12). Catalysed by prephenate dehydrogenase: Achl_1535.
Step 3: 3-(4-Hydroxyphenyl)pyruvate => L-Tyrosine. L-Tyrosine + 2-Oxoglutarate <=> 3-(4-Hydroxyphenyl)pyruvate + L-Glutamate (R00734, EC 2.6.1.1, 2.6.1.9). Catalysed by aspartate aminotransferase: Achl_0460, Achl_1431, Achl_2709; histidinol-phosphate aminotransferase: Achl_1077, Achl_1472, Achl_3819; aspartate aminotransferase: Achl_2832.

Isoleucine biosynthesis, pyruvate => 2-oxobutanoate (module M00535, partly present):
Step 1: Pyruvate => (R)-2-Methylmalate. Reaction R07399. No gene is listed for this step.
Step 2: (R)-2-Methylmalate => 2-Methylmaleate. (R)-2-Methylmalate <=> 2-Methylmaleate + H2O (R03896, EC 4.2.1.35). Catalysed by 3-isopropylmalate/(R)-2-methylmalate dehydratase large subunit: Achl_2256; 3-isopropylmalate/(R)-2-methylmalate dehydratase small subunit: Achl_2255.
Step 3: 2-Methylmaleate => D-erythro-3-Methylmalate. 2-Methylmaleate + H2O <=> D-erythro-3-Methylmalate (R03898, EC 4.2.1.35). Catalysed by 3-isopropylmalate/(R)-2-methylmalate dehydratase large subunit: Achl_2256; 3-isopropylmalate/(R)-2-methylmalate dehydratase small subunit: Achl_2255.
Step 4: D-erythro-3-Methylmalate => 2-Oxobutanoate. 2-Oxobutanoate + CO2 + NADH + H+ <=> D-erythro-3-Methylmalate + NAD+ (R00994, EC 1.1.1.85). Catalysed by 3-isopropylmalate dehydrogenase: Achl_2268.

Formaldehyde assimilation, ribulose monophosphate pathway (module M00345, partly present):
Step 1: D-Ribulose 5-phosphate + Formaldehyde <=> D-arabino-Hex-3-ulose 6-phosphate. Reaction R05338. No gene is listed for this step.
Step 2: D-arabino-Hex-3-ulose 6-phosphate <=> D-Fructose 6-phosphate. Reaction R05339. No gene is listed for this step.
Step 3: D-Fructose 6-phosphate <=> D-Fructose 1,6-bisphosphate. ATP + D-Fructose 6-phosphate <=> ADP + D-Fructose 1,6-bisphosphate (R00756, EC 2.7.1.11). Catalysed by ATP-dependent phosphofructokinase / diphosphate-dependent phosphofructokinase: Achl_2715, Achl_4618.
Step 4: D-Fructose 1,6-bisphosphate <=> D-Glyceraldehyde 3-phosphate. D-Fructose 1,6-bisphosphate <=> Glycerone phosphate + D-Glyceraldehyde 3-phosphate (R01068, EC 4.1.2.13). Catalysed by fructose-bisphosphate aldolase, class II: Achl_0658.

Citrate cycle, first carbon oxidation, oxaloacetate => 2-oxoglutarate (module M00010, partly present):
Step 1: Oxaloacetate + Acetyl-CoA => Citrate. Citrate + CoA <=> Acetyl-CoA + H2O + Oxaloacetate (R00351, EC 2.3.3.1, 2.3.3.5). Catalysed by citrate synthase: Achl_2531; 2-methylcitrate synthase: Achl_1523.
Step 2: Citrate => Isocitrate. Reaction R01325 then R01900 or R01324. No gene is listed for this step.
Step 3: Isocitrate => 2-Oxoglutarate. Isocitrate + NADP+ <=> Oxalosuccinate + NADPH + H+ (R01899, EC 1.1.1.42). Catalysed by isocitrate dehydrogenase: Achl_1170. Then: Oxalosuccinate <=> 2-Oxoglutarate + CO2 (R00268, EC 1.1.1.42). Catalysed by isocitrate dehydrogenase: Achl_1170. Alternatively: Isocitrate + NADP+ <=> 2-Oxoglutarate + CO2 + NADPH + H+ (R00267, EC 1.1.1.42). Catalysed by isocitrate dehydrogenase: Achl_1170.

Further reactions:
L-Threonine => 2-Oxobutanoate. L-Threonine <=> 2-Oxobutanoate + Ammonia (R00996, EC 4.3.1.19). Catalysed by threonine dehydratase: Achl_1237, Achl_3420.
L-Methionine => S-Adenosyl-L-methionine. Orthophosphate + Diphosphate + S-Adenosyl-L-methionine <=> ATP + L-Methionine + H2O (R00177, EC 2.5.1.6). Catalysed by S-adenosylmethionine synthetase: Achl_1993.
L-Arogenate => L-Phenylalanine. L-Arogenate <=> L-Phenylalanine + H2O + CO2 (R00691, EC 4.2.1.51). Catalysed by prephenate dehydratase: Achl_0282, Achl_3606.
L-Serine + L-Homocysteine => L-Cystathionine. L-Serine + L-Homocysteine <=> L-Cystathionine + H2O (R01290, EC 4.2.1.22). Catalysed by cystathionine beta-synthase: Achl_0289, Achl_2762.
D-Ribose 5-phosphate => 5-Phospho-alpha-D-ribose 1-diphosphate. ATP + D-Ribose 5-phosphate <=> AMP + 5-Phospho-alpha-D-ribose 1-diphosphate (R01049, EC 2.7.6.1). Catalysed by ribose-phosphate pyrophosphokinase: Achl_1288.
Pyruvate => Oxaloacetate. ATP + Pyruvate + HCO3- <=> ADP + Orthophosphate + Oxaloacetate (R00344, EC 6.4.1.1). Catalysed by pyruvate carboxylase: Achl_1547.
3-Methyl-2-oxobutanoic acid => alpha-Isopropylmalate. alpha-Isopropylmalate + CoA <=> Acetyl-CoA + 3-Methyl-2-oxobutanoic acid + H2O (R01213, EC 2.3.3.13). Catalysed by 2-isopropylmalate synthase: Achl_1963.
alpha-Isopropylmalate => (2R,3S)-3-Isopropylmalate. (2R,3S)-3-Isopropylmalate <=> alpha-Isopropylmalate (R10170, EC 4.2.1.33). Catalysed by 3-isopropylmalate/(R)-2-methylmalate dehydratase large subunit: Achl_2256; 3-isopropylmalate/(R)-2-methylmalate dehydratase small subunit: Achl_2255.
(2R,3S)-3-Isopropylmalate => 4-Methyl-2-oxopentanoate. (2R,3S)-3-Isopropylmalate + NAD+ <=> 4-Methyl-2-oxopentanoate + CO2 + NADH + H+ (R10052, EC 1.1.1.85). Catalysed by 3-isopropylmalate dehydrogenase: Achl_2268.
L-Aspartate <=> Oxaloacetate. L-Aspartate + 2-Oxoglutarate <=> Oxaloacetate + L-Glutamate (R00355, EC 2.6.1.1). Catalysed by aspartate aminotransferase: Achl_0460, Achl_1431, Achl_2709; aspartate aminotransferase: Achl_2832.
L-Glutamate => L-Glutamine. ATP + L-Glutamate + Ammonia <=> ADP + Orthophosphate + L-Glutamine (R00253, EC 6.3.1.2). Catalysed by glutamine synthetase: Achl_1591, Achl_1594, Achl_3525.
L-Glutamine => L-Glutamate. 2 L-Glutamate + NADP+ <=> L-Glutamine + 2-Oxoglutarate + NADPH + H+ (R00114, EC 1.4.1.13). Catalysed by glutamate synthase (NADPH) large chain: Achl_1686; glutamate synthase (NADPH) small chain: Achl_1687.
L-Threonine <=> Glycine. L-Threonine <=> Glycine + Acetaldehyde (R00751, EC 4.1.2.48). Catalysed by threonine aldolase: Achl_1651.
Glycine <=> L-Serine. 5,10-Methylenetetrahydrofolate + Glycine + H2O <=> Tetrahydrofolate + L-Serine (R00945, EC 2.1.2.1). Catalysed by glycine hydroxymethyltransferase: Achl_0535, Achl_1189, Achl_3596.
L-Serine => Pyruvate. L-Serine <=> Pyruvate + Ammonia (R00220, EC 4.3.1.17, 4.3.1.19). Catalysed by L-serine dehydratase: Achl_0534, Achl_0883, Achl_3591; threonine dehydratase: Achl_1237, Achl_3420.
2-Oxoglutarate <=> L-Glutamate. L-Alanine + 2-Oxoglutarate <=> Pyruvate + L-Glutamate (R00258, EC 2.6.1.2). Catalysed by alanine-synthesizing transaminase: Achl_2553, Achl_3862.
(S)-1-Pyrroline-5-carboxylate => L-Proline. L-Proline + NAD+ <=> (S)-1-Pyrroline-5-carboxylate + NADH + H+ (R01248, EC 1.5.1.2). Catalysed by pyrroline-5-carboxylate reductase: Achl_3146.
O-Phospho-L-serine => L-Cysteine. O-Phospho-L-serine + Hydrogen sulfide <=> L-Cysteine + Orthophosphate (R07274, EC 2.5.1.47). Catalysed by cysteine synthase: Achl_2371.
L-Histidinol => L-Histidine. L-Histidinol + 2 NAD+ + H2O <=> L-Histidine + 2 NADH + 2 H+ (R01158, EC 1.1.1.23). Catalysed by histidinol dehydrogenase: Achl_1585.
L-Leucine <=> 4-Methyl-2-oxopentanoate. L-Leucine + 2-Oxoglutarate <=> 4-Methyl-2-oxopentanoate + L-Glutamate (R01090, EC 2.6.1.42). Catalysed by branched-chain amino acid aminotransferase: Achl_2267.

Modules complete in this genome:
Valine/isoleucine biosynthesis, pyruvate => valine / 2-oxobutanoate => isoleucine (M00019)
Serine biosynthesis, glycerate-3P => serine (M00020)
Cysteine biosynthesis, serine => cysteine (M00021)
Shikimate pathway, phosphoenolpyruvate + erythrose-4P => chorismate (M00022)
Histidine biosynthesis, PRPP => histidine (M00026)
Ornithine biosynthesis, glutamate => ornithine (M00028)
Glycolysis, core module involving three-carbon compounds (M00002)
PRPP biosynthesis, ribose-5P => PRPP (M00005)
Pentose phosphate pathway, non-oxidative phase, fructose-6P => ribose-5P (M00007)
Proline biosynthesis, glutamate => proline (M00015)
Lysine biosynthesis, succinyl-DAP pathway, aspartate => lysine (M00016)
Threonine biosynthesis, aspartate => homoserine => threonine (M00018)
Isoleucine biosynthesis, threonine => 2-oxobutanoate => isoleucine (M00570)
Leucine biosynthesis, 2-oxoisovalerate => 2-oxoisocaproate (M00432)
Arginine biosynthesis, ornithine => arginine (M00844)
